# Nonribosomal peptide structures - Klebsiella michiganensis M1
KEGG pathway kom01054
Organism: Klebsiella michiganensis M1 (Prokaryotes > Bacteria > Enterobacteria > Klebsiella)
Derived from the reference map by orthology, which does not show that the pathway is active here.
Class: Metabolism > Metabolism of terpenoids and polyketides

Genes
  HR38_17110: aspartate racemase [K01779; EC 5.1.1.13]
